Monobactam biosynthesis - Streptomyces sp. RLB1-33
KEGG pathway strl00261
Organism: Streptomyces sp. RLB1-33 (Prokaryotes > Bacteria > Actinomycetota > Streptomyces)
Genes are placed on KEGG's reference pathway by orthology. The organism may not use every step.
Class: Metabolism > Biosynthesis of other secondary metabolites

Reactions
  L-4-Hydroxyphenylglycine + L-Arginine + L-Serine => Nocardicin G. 5 ATP + 3 L-4-Hydroxyphenylglycine + L-Arginine + L-Serine + H2O <=> 5 AMP + 5 Diphosphate + Nocardicin G + L-4-Hydroxyphenylglycyl-L-arginine (R10880). Catalysed by MbtH protein: HEP84_04650, HEP84_28385, HEP84_37050, HEP84_44370.
  L-Aspartate => 4-Phospho-L-aspartate. ATP + L-Aspartate <=> ADP + 4-Phospho-L-aspartate (R00480, EC 2.7.2.4). Catalysed by aspartate kinase: HEP84_28300.
  Sulfate => Adenylyl sulfate. ATP + Sulfate <=> Diphosphate + Adenylyl sulfate (R00529, EC 2.7.7.4). Catalysed by sulfate adenylyltransferase subunit 1: HEP84_38620; sulfate adenylyltransferase subunit 2: cysD (HEP84_38625).
  Pyruvate + L-Aspartate 4-semialdehyde => (2S,4S)-4-Hydroxy-2,3,4,5-tetrahydrodipicolinate. L-Aspartate 4-semialdehyde + Pyruvate <=> (2S,4S)-4-Hydroxy-2,3,4,5-tetrahydrodipicolinate + H2O (R10147, EC 4.3.3.7). Catalysed by 4-hydroxy-tetrahydrodipicolinate synthase: HEP84_15105, dapA (HEP84_15225), HEP84_19035, dapA (HEP84_36730).
  (2S,4S)-4-Hydroxy-2,3,4,5-tetrahydrodipicolinate => 2,3,4,5-Tetrahydrodipicolinate. 2,3,4,5-Tetrahydrodipicolinate + NAD+ + H2O <=> (2S,4S)-4-Hydroxy-2,3,4,5-tetrahydrodipicolinate + NADH + H+ (R04198, EC 1.17.1.8). Catalysed by 4-hydroxy-tetrahydrodipicolinate reductase: dapB (HEP84_36705).
  (2S,4S)-4-Hydroxy-2,3,4,5-tetrahydrodipicolinate => 2,3,4,5-Tetrahydrodipicolinate. 2,3,4,5-Tetrahydrodipicolinate + NADP+ + H2O <=> (2S,4S)-4-Hydroxy-2,3,4,5-tetrahydrodipicolinate + NADPH + H+ (R04199, EC 1.17.1.8). Catalysed by 4-hydroxy-tetrahydrodipicolinate reductase: dapB.
  L-Tyrosine + 4-Hydroxyphenylglyoxylate => L-4-Hydroxyphenylglycine + 3-(4-Hydroxyphenyl)pyruvate. 4-Hydroxyphenylglyoxylate + L-Tyrosine <=> L-4-Hydroxyphenylglycine + 3-(4-Hydroxyphenyl)pyruvate (R06626, EC 2.6.1.103). Catalysed by (S)-3,5-dihydroxyphenylglycine transaminase: HEP84_04715.
  3-(4-Hydroxyphenyl)pyruvate => (S)-4-Hydroxymandelate. 3-(4-Hydroxyphenyl)pyruvate + Oxygen <=> (S)-4-Hydroxymandelate + CO2 (R06632, EC 1.13.11.46). Catalysed by 4-hydroxymandelate synthase: hppD (HEP84_04675), HEP84_04710.
  (S)-4-Hydroxymandelate => 4-Hydroxyphenylglyoxylate. (S)-4-Hydroxymandelate + Oxygen <=> 4-Hydroxyphenylglyoxylate + Hydrogen peroxide (R06633, EC 1.1.3.46). Catalysed by 4-hydroxymandelate oxidase: HEP84_04670, HEP84_18385.

Other genes on the map
  HEP84_19825: aspartate-semialdehyde dehydrogenase [K00133; EC 1.2.1.11]
  HEP84_28305: aspartate-semialdehyde dehydrogenase [K00133; EC 1.2.1.11]
